One subsystem of Model Exported from COBRA Toolbox (hongzhonglu/yeast_GEM_multi_omics_analysis), a genome-scale metabolic model of Saccharomyces cerevisiae S288C: 8 reactions and 9 genes.

1. mannose-1-phosphate guanylyltransferase
   D-mannose 1-phosphate + GTP + H+ → diphosphate + GDP-alpha-D-mannose  (cytoplasm)
   Genes: PSA1

2. phosphomannomutase
   D-mannose 1-phosphate ⇌ D-mannose 6-phosphate  (cytoplasm)
   Genes: SEC53

3. mannose-6-phosphate isomerase
   D-mannose 6-phosphate ⇌ D-fructose 6-phosphate  (cytoplasm)
   Genes: PMI40
   Note: alternative MetaNetX ID MNXR124423 (PR #220)

4. 6-phosphofructo-2-kinase
   ATP + D-fructose 6-phosphate → ADP + beta-D-fructose 2,6-bisphosphate + H+  (cytoplasm)
   Genes: PFK26 or PFK27

5. fructose-2,6-bisphosphate 2-phosphatase
   beta-D-fructose 2,6-bisphosphate + H2O → D-fructose 6-phosphate + phosphate  (cytoplasm)
   Genes: YLR345W or FBP26

6. fructose-1-phosphate kinase
   ATP + D-fructose 1-phosphate → ADP + D-fructose 1,6-bisphosphate + H+  (cytoplasm)

7. ATP:D-fructose-6-phosphate 2-phosphotransferase
   ATP + beta-D-Fructose 6-phosphate → ADP + beta-D-fructose 2,6-bisphosphate + H+  (cytoplasm)
   Genes: YLR345W
   Note: added after new annotation (PR #142)

8. D-glyceraldehyde kinase
   ATP + D-glyceraldehyde → ADP + glyceraldehyde 3-phosphate + H+  (cytoplasm)
   Genes: DAK1 or DAK2
   Note: New rxns from databases curation (PR #304)

Genes: PFK26, PFK27, YLR345W, FBP26, PSA1, PMI40, SEC53, DAK1, DAK2

Subsystem: Fructose and mannose metabolism